A KEGG organism pathway
Organism: Lysinibacillus sp. Ag94 (Prokaryotes > Bacteria > Bacilli > Lysinibacillus)
Projected from a reference pathway through KEGG orthologs, so not all of it need apply to this organism.
Only part of this genome's gene assignments is listed here.

## Reactions
  D-Glucose 1-phosphate => dTDP-glucose. dTTP + D-Glucose 1-phosphate <=> Diphosphate + dTDP-glucose (R02328, EC 2.7.7.24). Catalysed by glucose-1-phosphate thymidylyltransferase: rfbA (MY533_02465), rfbA (MY533_05050).
  dTDP-glucose => dTDP-4-oxo-6-deoxy-D-glucose. dTDP-glucose <=> dTDP-4-oxo-6-deoxy-D-glucose + H2O (R06513, EC 4.2.1.46). Catalysed by dTDP-glucose 4,6-dehydratase: rfbB (MY533_02470), rfbB (MY533_05055).

Name of this pathway: Acarbose and validamycin biosynthesis - Lysinibacillus sp. Ag94
KEGG pathway lyq00525
Class: Metabolism > Biosynthesis of other secondary metabolites
